One subsystem of The Consensus Genome-Scale Metabolic Model of Yeast (hongzhonglu/digital_cell_course), a genome-scale metabolic model of Saccharomyces cerevisiae S288C: 16 reactions and 21 genes.

1. citrate to cis-aconitate(3-), cytoplasmic, EC 4.2.1.3
   citrate ⇌ cis-aconitate + H2O  (cytoplasm)
   Genes: ACO1
   Evidence: PMID 15975908

2. cis-aconitate(3-) to isocitrate, EC 4.2.1.3
   cis-aconitate + H2O ⇌ isocitrate  (cytoplasm)
   Genes: ACO1
   Evidence: PMID 15975908

3. isocitrate dehydrogenase (NADP), EC 1.1.1.42
   isocitrate + NADP(+) ⇌ 2-oxoglutarate + CO2 + NADPH  (cytoplasm)
   Genes: IDP2
   Evidence: PMID 9175438

4. fumarase, cytoplasmic, EC 4.2.1.2
   fumarate + H2O ⇌ (S)-malate  (cytoplasm)
   Genes: FUM1
   Evidence: PMID 11585823, 20231875

5. malate dehydrogenase, cytoplasmic, EC 1.1.1.37
   (S)-malate + NAD ⇌ H+ + NADH + oxaloacetate  (cytoplasm)
   Genes: MDH2
   Evidence: PMID 11914276

6. cis-aconitate(3-) to isocitrate, EC 4.2.1.3
   cis-aconitate + H2O ⇌ isocitrate  (mitochondrion)
   Genes: ACO1
   Evidence: PMID 21623372

7. isocitrate dehydrogenase, EC 1.1.1.42
   isocitrate + NADP(+) → 2-oxoglutarate + CO2 + NADPH  (mitochondrion)
   Genes: IDP1
   Evidence: PMID 1989987, 8099357

8. oxoglutarate dehydrogenase (lipoamide), EC 1.2.4.2, 1.8.1.4, 2.3.1.61
   2-oxoglutarate + H+ + lipoamide → CO2 + S(8)-succinyldihydrolipoamide  (mitochondrion)
   Genes: (KGD2 and LPD1 and KGD1 and KGD4) or (KGD2 and LPD1 and KGD1)
   Evidence: PMID 10224250

9. oxoglutarate dehydrogenase (dihydrolipoamide S-succinyltransferase), EC 1.2.4.2, 1.8.1.4, 2.3.1.61
   CoA + S(8)-succinyldihydrolipoamide → dihydrolipoamide + succinyl-CoA  (mitochondrion)
   Genes: (KGD2 and LPD1 and KGD1 and KGD4) or (KGD2 and LPD1 and KGD1)
   Evidence: PMID 2178788

10. succinate-CoA ligase (ADP-forming), EC 6.2.1.5
   ADP + phosphate + succinyl-CoA → ATP + CoA + succinate  (mitochondrion)
   Genes: LSC2 and LSC1
   Evidence: PMID 9874242

11. fumarate reductase, EC 1.3.1.6
   FADH2 + fumarate ⇌ FAD + H+ + succinate  (mitochondrion)
   Genes: FRD1
   Evidence: PMID 22672422, 8946166, 9587404
   Note: model.S(606,350) curated (PR #222)

12. succinate dehydrogenase (ubiquinone-6), EC 1.3.5.1
   succinate + ubiquinone-6 ⇌ fumarate + ubiquinol-6  (mitochondrion)
   Genes: (SDH4 and SDH9 and SDH3 and SDH2) or (SDH4 and SDH3 and SDH1 and SDH2) or (SHH4 and SDH9 and SDH3 and SDH2)
   Evidence: PMID 9929002

13. fumarase, EC 4.2.1.2
   fumarate + H2O ⇌ (S)-malate  (mitochondrion)
   Genes: FUM1
   Evidence: PMID 9627400

14. malate dehydrogenase, EC 1.1.1.37
   (S)-malate + NAD ⇌ H+ + NADH + oxaloacetate  (mitochondrion)
   Genes: MDH1
   Evidence: PMID 9175438

15. citrate synthase, EC 2.3.3.1
   acetyl-CoA + H2O + oxaloacetate → citrate + CoA + H+  (mitochondrion)
   Genes: CIT1 or CIT3
   Evidence: PMID 9140965

16. citrate to cis-aconitate(3-), EC 4.2.1.3
   citrate ⇌ cis-aconitate + H2O  (mitochondrion)
   Genes: ACO1
   Evidence: PMID 21623372

Genes: ACO1, CIT1, CIT3, FUM1, FRD1, IDP2, MDH1, MDH2, KGD2, LPD1, KGD1, KGD4, SDH4, SDH9, SDH3, SDH2, SDH1, SHH4, LSC2, LSC1, IDP1

Subsystem: Citrate cycle (TCA cycle)